Path2Models BMID000000142802: Pentose and glucuronate interconversions
Organism: Listeria monocytogenes SLCC5850
6 reactions and 10 genes.
The model assigns no subsystems; reactions are grouped by the KEGG pathway of their KEGG reaction, so a group may be only a fragment of its pathway. Arrows are two-way because the pipeline did not curate directions.

1. D-Ribulose-5-phosphate 3-epimerase, EC 5.1.3.1
   D-xylulose 5-phosphate(2-) <=> D-ribulose 5-phosphate(2-)  (intracellular)
   Genes: LMOSLCC5850_0492 or LMOSLCC5850_0498 or LMOSLCC5850_0738 or LMOSLCC5850_1880 or LMOSLCC5850_2671 or LMOSLCC5850_2673

2. D-Ribitol-5-phosphate:NAD+ 2-oxidoreductase, EC 1.1.1.137
   H(+) + NADH(2-) + D-ribulose 5-phosphate(2-) <=> D-ribitol 5-phosphate(2-) + NAD(+)  (intracellular)
   Genes: LMOSLCC5850_1093

3. D-Ribitol-5-phosphate:NADP+ 2-oxidoreductase, EC 1.1.1.137
   H(+) + D-ribulose 5-phosphate(2-) + NADPH <=> D-ribitol 5-phosphate(2-) + NADP(+)  (intracellular)
   Genes: LMOSLCC5850_1093

4. UTP:alpha-D-glucose-1-phosphate uridylyltransferase, EC 2.7.7.9
   H(+) + diphosphate(3-) + UDP-D-glucose(2-) <=> H(+) + UTP (3-) + alpha-D-glucose 1-phosphate(2-)  (intracellular)
   Genes: LMOSLCC5850_1084

5. ATP:L-xylulose 1-phosphotransferase, EC 2.7.1.5
   ATP + L-Xylulose <=> ADP + L-Xylulose 1-phosphate  (intracellular)
   Genes: LMOSLCC5850_2858

6. L-xylulose 1-phosphate glycolaldehyde-lyase (glycerone-phosphate-forming), EC 4.1.2.19
   H(+) + glycolaldehyde + glycerone phosphate <=> L-Xylulose 1-phosphate  (intracellular)
   Genes: LMOSLCC5850_2856